Iron uptake and metabolism in an organism or community that the file does not name
Subsystem of SRR9205875.asm1 (Gibbons-Lab/2021_microbiome_course_data), a genome-scale metabolic model of an organism or community that the file does not name. It holds 8 reactions and 2 genes.
The model file names no subsystems; reactions are grouped by the subsystem or pathway that their identifiers have in BiGG, VMH, KEGG or MetaCyc, so a group may be only a fragment of its pathway.

reaction | equation | compartment | EC | gene rule | PMID
CMCBTFtpp: Carboxymycobactin secretion  to periplasm | Carboxymycobactin T (R=8 carbon, final carbon is carboxyl group) [cytosol] + H+ [periplasm] => Carboxymycobactin T (R=8 carbon, final carbon is carboxyl group) [periplasm] + H+ [cytosol] | several | - | - | -
CMCBTFtex: Carboxymycobactin secretion  to extracellular | Carboxymycobactin T (R=8 carbon, final carbon is carboxyl group) [periplasm] + H+ [periplasm] => Carboxymycobactin T (R=8 carbon, final carbon is carboxyl group) [extracellular space] + H+ [cytosol] | several | - | - | -
FE3DCIT2abcpp: Iron transport from ferric dicitrate via ABC system  periplasm | ATP [cytosol] + Fe(III)dicitrate [periplasm] + H2O [cytosol] => ADP [cytosol] + Fe(III)dicitrate [cytosol] + H+ [cytosol] + Phosphate [cytosol] | several | - | k141_404_129 | -
FE3DCITCH: Ferric dicitrate chelation | 2 Citrate + Iron (Fe3+) <=> Fe(III)dicitrate | cytosol | - | none (spontaneous) | -
FE3PYOVD2tonex: Ferrypioverdine  Pputida specific  Ton dependent transport | Ferrypyoverdine P putida KT2440 specific [extracellular space] + H+ [periplasm] => Ferrypyoverdine P putida KT2440 specific [periplasm] + H+ [cytosol] | several | - | - | -
FE3PYOVDDR2: Ferrypyoverdine  dissociation reduction  Pputida specific | 2 Ferrypyoverdine P putida KT2440 specific + Reduced pyrroloquinoline-quinone <=> 2 Fe2+ + 2 H+ + Pyrroloquinoline-quinone + 2 Pyoverdine P putida specific | periplasm | - | - | -
PYOVD2tex: Pyoverdine export system | ATP [cytosol] + H2O [cytosol] + Pyoverdine P putida specific [periplasm] => ADP [cytosol] + H+ [cytosol] + Phosphate [cytosol] + Pyoverdine P putida specific [extracellular space] | several | - | k141_877_24 | -
FE3PYOVDL2: Ferripyoverdine complex formation  P putida KT2440 specific | Iron (Fe3+) + Pyoverdine P putida specific <=> Ferrypyoverdine P putida KT2440 specific | extracellular space | - | none (spontaneous) | -